Path2Models BMID000000142468: Isoquinoline alkaloid biosynthesis
Organism: Escherichia coli P12b
3 reactions and 4 genes.
The model assigns no subsystems; reactions are grouped by the KEGG pathway of their KEGG reaction, so a group may be only a fragment of its pathway. Arrows are two-way because the pipeline did not curate directions.

1. 4-(2-Aminoethyl)-1,2-benzenediol:oxygen oxidoreductase(deaminating)(flavin-containing) (MNXR222_i), EC 1.4.3.21, 1.4.3.4, 1.4.3.6, 1.4.9.2
   H2O + dopamine + dioxygen <=> 3,4-dihydroxyphenylacetaldehyde + NH4(+) + hydrogen peroxide  (intracellular)
   Genes: P12B_c1740

2. L-Tyrosine:oxygen oxidoreductase (deaminating) (MNXR14134_i), EC 1.4.3.2
   H(+) + H2O + dioxygen + L-tyrosine zwitterion <=> H(+) + NH4(+) + 3-(4-hydroxyphenyl)pyruvate + hydrogen peroxide  (intracellular)
   Genes: P12B_c2125 or P12B_c4158

3. L-tyrosine:2-oxoglutarate aminotransferase (MNXR32524_i), EC 2.6.1.1, 2.6.1.5, 2.6.1.57, 2.6.1.9
   2-oxoglutarate + L-tyrosine zwitterion <=> 3-(4-hydroxyphenyl)pyruvate + L-glutamate  (intracellular)
   Genes: P12B_c2125 or P12B_c4158 or MetaCyc_GI9X_4254_MONOMER